# Cardiolipin Biosynthesis CL(22:5(4Z,7Z,10Z,13Z,16Z)/18:2(9Z,12Z)/18:4(6Z,9Z,12Z,15Z)/14:0) (SMP0243310)

Organism: Homo sapiens
Category: Metabolite Pathway / Metabolic

## Summary
Cardiolipin (CL) is an important component of the inner mitochondrial membrane where it constitutes about 20% of the total lipid composition. It is essential for the optimal function of numerous enzymes that are involved in mitochondrial energy metabolism (Wikipedia). Cardiolipin biosynthesis occurs mainly in the mitochondria, but there also exists an alternative synthesis route for CDP-diacylglycerol that takes place in the endoplasmic reticulum. This second route may supplement this pathway. All membrane-localized enzymes are coloured dark green in the image. First, dihydroxyacetone phosphate (or glycerone phosphate) from glycolysis is used by the cytosolic enzyme glycerol-3-phosphate dehydrogenase [NAD(+)] to synthesize sn-glycerol 3-phosphate. Second, the mitochondrial outer membrane enzyme glycerol-3-phosphate acyltransferase esterifies an acyl-group to the sn-1 position of sn-glycerol 3-phosphate to form 1-acyl-sn-glycerol 3-phosphate (lysophosphatidic acid or LPA). Third, the enzyme 1-acyl-sn-glycerol-3-phosphate acyltransferase converts LPA into phosphatidic acid (PA or 1,2-diacyl-sn-glycerol 3-phosphate) by esterifying an acyl-group to the sn-2 position of the glycerol backbone. PA is then transferred to the inner mitochondrial membrane to continue cardiolipin synthesis. Fourth, magnesium-dependent phosphatidate cytidylyltransferase catalyzes the conversion of PA into CDP-diacylglycerol. Fifth, CDP-diacylglycerol--glycerol-3-phosphate 3-phosphatidyltransferase synthesizes phosphatidylglycerophosphate (PGP). Sixth, phosphatidylglycerophosphatase and protein-tyrosine phosphatase dephosphorylates PGP to form phosphatidylglycerol (PG). Last, cardiolipin synthase catalyzes the synthesis of cardiolipin by transferring a phosphatidyl group from a second CDP-diacylglycerol to PG. It requires a divalent metal cation cofactor.

## Proteins
Glycerol-3-phosphate dehydrogenase [NAD(+)], cytoplasmic (GPD1, P21695); 1-Acyl-sn-glycerol-3-phosphate acyltransferase epsilon (AGPAT5, Q9NUQ2); Phosphatidate cytidylyltransferase 2 (CDS2, O95674); CDP-diacylglycerol--glycerol-3-phosphate 3-phosphatidyltransferase, mitochondrial (PGS1, Q32NB8); Phosphatidylglycerophosphatase and protein-tyrosine phosphatase 1 (PTPMT1, Q8WUK0); Cardiolipin synthase (CRLS1, Q9UJA2); Glycerol-3-phosphate acyltransferase

## Genes in the diagram
GPAM

## Metabolites
CDP-DG(22:5(4Z,7Z,10Z,13Z,16Z)/18:2(9Z,12Z)); Coenzyme A; Cytidine monophosphate; Cytidine triphosphate; Dihydroxyacetone phosphate; Glycerol 3-phosphate; Hydrogen Ion; Linoleoyl-CoA; LysoPA(22:5(4Z,7Z,10Z,13Z,16Z)/0:0); NAD; NADH; Osbondoyl-CoA; PA(22:5(4Z,7Z,10Z,13Z,16Z)/18:2(9Z,12Z)); PG(16:0/16:0); PGP(22:5(4Z,7Z,10Z,13Z,16Z)/18:2(9Z,12Z)); Phosphate; Pyrophosphate; Water

## Reactions among these elements
1. Dihydroxyacetone phosphate + NADH => Glycerol 3-phosphate + NAD; catalysed by Glycerol-3-phosphate dehydrogenase [NAD(+)], cytoplasmic (GPD1)
2. Osbondoyl-CoA + Glycerol 3-phosphate => Coenzyme A + LysoPA(22:5(4Z,7Z,10Z,13Z,16Z)/0:0); catalysed by Glycerol-3-phosphate acyltransferase (GPAM)
3. LysoPA(22:5(4Z,7Z,10Z,13Z,16Z)/0:0) + Linoleoyl-CoA => PA(22:5(4Z,7Z,10Z,13Z,16Z)/18:2(9Z,12Z)) + Coenzyme A; catalysed by 1-Acyl-sn-glycerol-3-phosphate acyltransferase epsilon (AGPAT5)
4. Cytidine triphosphate + PA(22:5(4Z,7Z,10Z,13Z,16Z)/18:2(9Z,12Z)) => Pyrophosphate + CDP-DG(22:5(4Z,7Z,10Z,13Z,16Z)/18:2(9Z,12Z)); catalysed by Phosphatidate cytidylyltransferase 2 (CDS2)
5. CDP-DG(22:5(4Z,7Z,10Z,13Z,16Z)/18:2(9Z,12Z)) + Glycerol 3-phosphate => PGP(22:5(4Z,7Z,10Z,13Z,16Z)/18:2(9Z,12Z)) + Cytidine monophosphate; catalysed by CDP-diacylglycerol--glycerol-3-phosphate 3-phosphatidyltransferase, mitochondrial (PGS1)

## References
PMID 16678169, PMID 21173190, PMID 22409430, PMID 18238778, PMID 16460752, PMID 24549054, PMID 7772607, PMID 14702039, PMID 17974005